Model Exported from COBRA Toolbox (emilpaulitz/PCM): MetaCyc:L-isoleucine biosynthesis I (from threonine)
Organism: an organism or community that the file does not name
3 reactions and 3 genes.

- alpha-Ketoglutarate, 2-Oxoglutarate + H+, proton + L-Isoleucine <-> Glutamate + (S)-3-Methyl-2-oxopentanoic acid in the chloroplast. L-Isoleucine:2-oxoglutarate aminotransferase (EC 2.6.1.42), encoded by lcl_VAHF01000006.1_prot_TXG59983.1_769.
- (R)-2,3-Dihydroxy-3-methylpentanoate -> H2O, water + (S)-3-Methyl-2-oxopentanoic acid in the chloroplast. (R)-2,3-Dihydroxy-3-methylpentanoate hydro-lyase (EC 4.2.1.9), no gene assigned.
- Pyruvate + 2 H+, proton + 2-Oxobutanoate -> CO2, carbon dioxide + (S)-2-Aceto-2-hydroxybutanoate in the chloroplast. pyruvate:2-oxobutanoate acetaldehydetransferase (decarboxylating) (EC 2.2.1.6), encoded by EZV62_024303 or lcl_VAHF01000011.1_prot_TXG51779.1_1621.

Genes: lcl_VAHF01000006.1_prot_TXG59983.1_769, EZV62_024303, lcl_VAHF01000011.1_prot_TXG51779.1_1621